# Biosynthesis of cofactors - Protaetiibacter sp. SSC-01
KEGG pathway proa01240
Organism: Protaetiibacter sp. SSC-01 (Prokaryotes > Bacteria > Actinomycetota > Protaetiibacter)
Derived from the reference map by orthology, which does not show that the pathway is active here.
Only part of this genome's gene assignments is listed here.
Class: Pathway map

## Lipoic acid biosynthesis, plants and bacteria, octanoyl-ACP => dihydrolipoyl-E2/H (module M00881, complete in this genome)
1) Octanoyl-[acp] => [Lipoyl-carrier protein E2]-N6-octanoyl-L-lysine. Octanoyl-[acp] + Lipoyl-carrier protein E2 <=> [Lipoyl-carrier protein E2]-N6-octanoyl-L-lysine + Acyl-carrier protein (R12427, EC 2.3.1.181). Catalysed by lipoyl(octanoyl) transferase: lipB (H4J02_07880).
2) [Lipoyl-carrier protein E2]-N6-octanoyl-L-lysine => Enzyme N6-(dihydrolipoyl)lysine. [Lipoyl-carrier protein E2]-N6-octanoyl-L-lysine + [Fe-S] cluster scaffold protein carrying a [4Fe-4S]2+ cluster + 2 S-Adenosyl-L-methionine + 2 Reduced [2Fe-2S] ferredoxin + 8 H+ <=> Enzyme N6-(dihydrolipoyl)lysine + [Fe-S] cluster scaffold protein + 2 Hydrogen sulfide + 4 Fe2+ + 2 L-Methionine + 2 5'-Deoxyadenosine + 2 Oxidized [2Fe-2S] ferredoxin (R12423, EC 2.8.1.8). Catalysed by lipoyl synthase: lipA (H4J02_07885).
3) From the substrate of step 1: Octanoyl-[acp] => [Glycine cleavage system H]-N6-octanoyl-L-lysine. Octanoyl-[acp] + Glycine cleavage system H <=> [Glycine cleavage system H]-N6-octanoyl-L-lysine + Acyl-carrier protein (R12428, EC 2.3.1.181). Catalysed by lipoyl(octanoyl) transferase: lipB.
4) [Glycine cleavage system H]-N6-octanoyl-L-lysine => Dihydrolipoylprotein. [Glycine cleavage system H]-N6-octanoyl-L-lysine + [Fe-S] cluster scaffold protein carrying a [4Fe-4S]2+ cluster + 2 S-Adenosyl-L-methionine + 2 Reduced [2Fe-2S] ferredoxin + 8 H+ <=> Dihydrolipoylprotein + [Fe-S] cluster scaffold protein + 2 Hydrogen sulfide + 4 Fe2+ + 2 L-Methionine + 2 5'-Deoxyadenosine + 2 Oxidized [2Fe-2S] ferredoxin (R12424, EC 2.8.1.8). Catalysed by lipoyl synthase: lipA.

## Adenine ribonucleotide biosynthesis, IMP => ADP,ATP (module M00049, complete in this genome)
1) IMP => N6-(1,2-Dicarboxyethyl)-AMP. Reaction R01135.
2) N6-(1,2-Dicarboxyethyl)-AMP => AMP. N6-(1,2-Dicarboxyethyl)-AMP <=> Fumarate + AMP (R01083, EC 4.3.2.2). Catalysed by adenylosuccinate lyase: purB (H4J02_13705).
3) AMP => ADP. Reaction R00127 or R00333.
4) ADP => ATP. ATP + NDP <=> ADP + Nucleoside triphosphate (R00331, EC 2.7.4.6). Catalysed by nucleoside-diphosphate kinase: ndk (H4J02_09565).

## Further reactions
Isochorismate => 2-Succinyl-5-enolpyruvyl-6-hydroxy-3-cyclohexene-1-carboxylate. Isochorismate + 2-Oxoglutarate <=> 2-Succinyl-5-enolpyruvyl-6-hydroxy-3-cyclohexene-1-carboxylate + CO2 (R08165, EC 2.2.1.9). Catalysed by 2-succinyl-5-enolpyruvyl-6-hydroxy-3-cyclohexene-1-carboxylate synthase: menD (H4J02_12525).
5-Aminolevulinate => Porphobilinogen. 2 5-Aminolevulinate <=> Porphobilinogen + 2 H2O (R00036, EC 4.2.1.24). Catalysed by porphobilinogen synthase: hemB (H4J02_00345).
Porphobilinogen => Hydroxymethylbilane. 4 Porphobilinogen + H2O <=> Hydroxymethylbilane + 4 Ammonia (R00084, EC 2.5.1.61). Catalysed by hydroxymethylbilane synthase: hemC (H4J02_00335).
Uroporphyrinogen III => Coproporphyrinogen III. Uroporphyrinogen III <=> Coproporphyrinogen III + 4 CO2 (R03197, EC 4.1.1.37). Catalysed by uroporphyrinogen decarboxylase: hemE (H4J02_00300).
Malonyl-[acp] methyl ester => 3-Ketoglutaryl-[acp] methyl ester. Malonyl-[acp] methyl ester + Malonyl-[acyl-carrier protein] <=> 3-Ketoglutaryl-[acp] methyl ester + CO2 + Acyl-carrier protein (R10115, EC 2.3.1.179). Catalysed by 3-oxoacyl-[acyl-carrier-protein] synthase II: fabF (H4J02_08045).
3-Ketoglutaryl-[acp] methyl ester => 3-Hydroxyglutaryl-[acp] methyl ester. 3-Ketoglutaryl-[acp] methyl ester + NADPH + H+ <=> 3-Hydroxyglutaryl-[acp] methyl ester + NADP+ (R10116, EC 1.1.1.100). Catalysed by 3-oxoacyl-[acyl-carrier protein] reductase: fabG (H4J02_07075).
Glutaryl-[acp] methyl ester => 3-Ketopimeloyl-[acp] methyl ester. Glutaryl-[acp] methyl ester + Malonyl-[acyl-carrier protein] <=> 3-Ketopimeloyl-[acp] methyl ester + CO2 + Acyl-carrier protein (R10119, EC 2.3.1.179). Catalysed by 3-oxoacyl-[acyl-carrier-protein] synthase II: fabF.
3-Ketopimeloyl-[acp] methyl ester => 3-Hydroxypimeloyl-[acp] methyl ester. 3-Ketopimeloyl-[acp] methyl ester + NADPH + H+ <=> 3-Hydroxypimeloyl-[acp] methyl ester + NADP+ (R10120, EC 1.1.1.100). Catalysed by 3-oxoacyl-[acyl-carrier protein] reductase: fabG.
GTP => 2,5-Diamino-6-(5-phospho-D-ribosylamino)pyrimidin-4(3H)-one. GTP + 4 H2O <=> Formate + 2,5-Diamino-6-(5-phospho-D-ribosylamino)pyrimidin-4(3H)-one + 2 Orthophosphate (R00425, EC 3.5.4.25). Catalysed by 3,4-dihydroxy 2-butanone 4-phosphate synthase / GTP cyclohydrolase II: ribB (H4J02_11610).
2,5-Diamino-6-(5-phospho-D-ribosylamino)pyrimidin-4(3H)-one => 5-Amino-6-(5'-phosphoribosylamino)uracil. 2,5-Diamino-6-(5-phospho-D-ribosylamino)pyrimidin-4(3H)-one + H2O <=> 5-Amino-6-(5'-phosphoribosylamino)uracil + Ammonia (R03459, EC 3.5.4.26). Catalysed by diaminohydroxyphosphoribosylaminopyrimidine deaminase / 5-amino-6-(5-phosphoribosylamino)uracil reductase: ribD (H4J02_11600).
5-Amino-6-(5'-phosphoribosylamino)uracil => 5-Amino-6-(5'-phospho-D-ribitylamino)uracil. 5-Amino-6-(5'-phospho-D-ribitylamino)uracil + NADP+ <=> 5-Amino-6-(5'-phosphoribosylamino)uracil + NADPH + H+ (R03458, EC 1.1.1.193). Catalysed by diaminohydroxyphosphoribosylaminopyrimidine deaminase / 5-amino-6-(5-phosphoribosylamino)uracil reductase: ribD.
D-Ribulose 5-phosphate => L-3,4-Dihydroxybutan-2-one 4-phosphate. D-Ribulose 5-phosphate <=> L-3,4-Dihydroxybutan-2-one 4-phosphate + Formate (R07281, EC 4.1.99.12). Catalysed by 3,4-dihydroxy 2-butanone 4-phosphate synthase / GTP cyclohydrolase II: ribB.
Thiamin monophosphate => Thiamin diphosphate. ATP + Thiamin monophosphate <=> ADP + Thiamin diphosphate (R00617, EC 2.7.4.16). Catalysed by thiamine-monophosphate kinase: thiL (H4J02_03760).
Demethylmenaquinol => Menaquinol. Demethylmenaquinol + S-Adenosyl-L-methionine <=> Menaquinol + S-Adenosyl-L-homocysteine (R09736, EC 2.1.1.163). Catalysed by demethylmenaquinone methyltransferase / 2-methoxy-6-polyprenyl-1,4-benzoquinol methylase: H4J02_12495.
2-Methoxy-6-all-trans-polyprenyl-1,4-benzoquinol => 5-Methoxy-2-methyl-3-(all-trans-polyprenyl)benzene-1,4-diol. S-Adenosyl-L-methionine + 2-Methoxy-6-all-trans-polyprenyl-1,4-benzoquinol <=> S-Adenosyl-L-homocysteine + 5-Methoxy-2-methyl-3-(all-trans-polyprenyl)benzene-1,4-diol (R09737, EC 2.1.1.201). Catalysed by demethylmenaquinone methyltransferase / 2-methoxy-6-polyprenyl-1,4-benzoquinol methylase: H4J02_12495.
Nicotinate D-ribonucleotide => Deamino-NAD+. ATP + Nicotinate D-ribonucleotide <=> Diphosphate + Deamino-NAD+ (R03005, EC 2.7.7.18). Catalysed by nicotinate-nucleotide adenylyltransferase: H4J02_09500.
D-Glucose 1-phosphate => UDP-glucose. UTP + D-Glucose 1-phosphate <=> Diphosphate + UDP-glucose (R00289, EC 2.7.7.9). Catalysed by UTP--glucose-1-phosphate uridylyltransferase: galU (H4J02_02865).
3-Methyl-2-oxobutanoic acid => 2-Dehydropantoate. 5,10-Methylenetetrahydrofolate + 3-Methyl-2-oxobutanoic acid + H2O <=> Tetrahydrofolate + 2-Dehydropantoate (R01226, EC 2.1.2.11). Catalysed by 3-methyl-2-oxobutanoate hydroxymethyltransferase: panB (H4J02_07945).
Pantetheine 4'-phosphate => Dephospho-CoA. ATP + Pantetheine 4'-phosphate <=> Diphosphate + Dephospho-CoA (R03035, EC 2.7.7.3). Catalysed by pantetheine-phosphate adenylyltransferase: coaD (H4J02_03790).
L-Glutamine => Carbamoyl phosphate. 2 ATP + L-Glutamine + HCO3- + H2O <=> 2 ADP + Orthophosphate + L-Glutamate + Carbamoyl phosphate (R00575, EC 6.3.5.5). Catalysed by carbamoyl-phosphate synthase large subunit: carB (H4J02_07470); carbamoyl-phosphate synthase small subunit: carA (H4J02_07475).
Iminoaspartate => Quinolinate. Quinolinate + 2 H2O + Orthophosphate <=> Iminoaspartate + Glycerone phosphate (R04292, EC 2.5.1.72). Catalysed by quinolinate synthase: nadA (H4J02_06405).
L-Valine <=> 3-Methyl-2-oxobutanoic acid. L-Valine + 2-Oxoglutarate <=> 3-Methyl-2-oxobutanoic acid + L-Glutamate (R01214, EC 2.6.1.42). Catalysed by branched-chain amino acid aminotransferase: H4J02_10850.
3-Aminopropanal => beta-Alanine. 3-Aminopropanal + NAD+ + H2O <=> beta-Alanine + NADH + H+ (R00904, EC 1.2.1.3). Catalysed by aldehyde dehydrogenase (NAD+): H4J02_06205.
UDP <=> UTP. ATP + UDP <=> ADP + UTP (R00156, EC 2.7.4.6). Catalysed by nucleoside-diphosphate kinase: ndk.
CTP <=> CDP. ATP + CDP <=> ADP + CTP (R00570, EC 2.7.4.6). Catalysed by nucleoside-diphosphate kinase: ndk.
Tetrahydrofolate => 5,10-Methylenetetrahydrofolate. 5,10-Methylenetetrahydrofolate + Glycine + H2O <=> Tetrahydrofolate + L-Serine (R00945, EC 2.1.2.1). Catalysed by glycine hydroxymethyltransferase: H4J02_02390.
D-Ribose 5-phosphate + D-Glyceraldehyde 3-phosphate + L-Glutamine => Pyridoxal phosphate. D-Ribose 5-phosphate + D-Glyceraldehyde 3-phosphate + L-Glutamine <=> Pyridoxal phosphate + L-Glutamate + 3 H2O + Orthophosphate (R10089, EC 4.3.3.6). Catalysed by pyridoxal 5'-phosphate synthase pdxS subunit: pdxS (H4J02_07645); pyridoxal 5'-phosphate synthase pdxT subunit: pdxT (H4J02_07640).
Enzyme N6-(dihydrolipoyl)lysine <=> Enzyme N6-(lipoyl)lysine. Enzyme N6-(dihydrolipoyl)lysine + NAD+ <=> Enzyme N6-(lipoyl)lysine + NADH + H+ (R07618, EC 1.8.1.4). Catalysed by dihydrolipoyl dehydrogenase: lpdA (H4J02_07865).
Pyridoxal <=> Pyridoxal phosphate. ATP + Pyridoxal <=> ADP + Pyridoxal phosphate (R00174, EC 2.7.1.35). Catalysed by pyridoxine kinase: pdxY (H4J02_07650).
Pyridoxine <=> Pyridoxine phosphate. ATP + Pyridoxine <=> ADP + Pyridoxine phosphate (R01909, EC 2.7.1.35). Catalysed by pyridoxine kinase: pdxY.
Octanoic acid => [Lipoyl-carrier protein E2]-N6-octanoyl-L-lysine. ATP + Octanoic acid + Lipoyl-carrier protein E2 <=> [Lipoyl-carrier protein E2]-N6-octanoyl-L-lysine + AMP + Diphosphate (R12429, EC 6.3.1.20). Catalysed by lipoate---protein ligase: H4J02_13340.

## Modules complete in this genome
Adenine ribonucleotide biosynthesis, IMP => ADP,ATP (M00049)
Coenzyme A biosynthesis, pantothenate => CoA (M00120)
Lipoic acid biosynthesis, plants and bacteria, octanoyl-ACP => dihydrolipoyl-E2/H (M00881)
Pyridoxal phosphate biosynthesis, R5P + glyceraldehyde-3P + glutamine => pyridoxal-P (M00916)
